# Cardiolipin Biosynthesis CL(18:2(9Z,12Z)/18:4(6Z,9Z,12Z,15Z)/18:1(9Z)/14:0) (SMP0295738)

Organism: Mus musculus
Category: Metabolite Pathway / Metabolic

## Summary
Cardiolipin (CL) is an important component of the inner mitochondrial membrane where it constitutes about 20% of the total lipid composition. It is essential for the optimal function of numerous enzymes that are involved in mitochondrial energy metabolism (Wikipedia). Cardiolipin biosynthesis occurs mainly in the mitochondria, but there also exists an alternative synthesis route for CDP-diacylglycerol that takes place in the endoplasmic reticulum. This second route may supplement this pathway. All membrane-localized enzymes are coloured dark green in the image. First, dihydroxyacetone phosphate (or glycerone phosphate) from glycolysis is used by the cytosolic enzyme glycerol-3-phosphate dehydrogenase [NAD(+)] to synthesize sn-glycerol 3-phosphate. Second, the mitochondrial outer membrane enzyme glycerol-3-phosphate acyltransferase esterifies an acyl-group to the sn-1 position of sn-glycerol 3-phosphate to form 1-acyl-sn-glycerol 3-phosphate (lysophosphatidic acid or LPA). Third, the enzyme 1-acyl-sn-glycerol-3-phosphate acyltransferase converts LPA into phosphatidic acid (PA or 1,2-diacyl-sn-glycerol 3-phosphate) by esterifying an acyl-group to the sn-2 position of the glycerol backbone. PA is then transferred to the inner mitochondrial membrane to continue cardiolipin synthesis. Fourth, magnesium-dependent phosphatidate cytidylyltransferase catalyzes the conversion of PA into CDP-diacylglycerol. Fifth, CDP-diacylglycerol--glycerol-3-phosphate 3-phosphatidyltransferase synthesizes phosphatidylglycerophosphate (PGP). Sixth, phosphatidylglycerophosphatase and protein-tyrosine phosphatase dephosphorylates PGP to form phosphatidylglycerol (PG). Last, cardiolipin synthase catalyzes the synthesis of cardiolipin by transferring a phosphatidyl group from a second CDP-diacylglycerol to PG. It requires a divalent metal cation cofactor.

## References
PMID 3027100, PMID 3755721, PMID 3015943, PMID 1721057, PMID 16682971, PMID 16141072